Stickland Reaction in an organism or community that the file does not name
Subsystem of SRR9206319.asm1 (Gibbons-Lab/2021_microbiome_course_data), a genome-scale metabolic model of an organism or community that the file does not name. It holds 3 reactions and 2 genes.
The model file names no subsystems; reactions are grouped by the subsystem or pathway that their identifiers have in BiGG, VMH, KEGG or MetaCyc, so a group may be only a fragment of its pathway.

reaction | equation | compartment | EC | gene rule | PMID
Branched-chain-amino-acid transaminase | (S)-3-Methyl-2-oxopentanoate + L-Glutamate ⇌ 2-Oxoglutarate + L-Isoleucine | cytosol | - | k141_199_7 | -
OIVD2E | (S)-3-Methyl-2-oxopentanoate + CoA + 4 H+ + NAD+ → CO2 + 2-methylbutanoyl-CoA + NADH | cytosol | - | - | -
VOR2bE | 3-Methyl-2-oxobutanoate + CoA + Oxidized ferredoxin → CO2 + Reduced ferredoxin + H+ + Isobutyryl-CoA | cytosol | - | k141_370_18 | -

Genes: k141_199_7, k141_370_18